One subsystem of blankName (saracardoso/Metabolic_Models), a genome-scale metabolic model of Homo sapiens: 4034 reactions and 586 genes (part 10 of 21).

1498. MAR00199
   (9E)-tetradecenoic acid [extracellular] => (9E)-tetradecenoic acid [cytosol]
   Genes: SLC27A6 or FABP3 or SLC27A1 or CD36 or SLC27A3 or FABP2 or FABP1 or FABP7 or FABP5 or SLC27A4 or FABP6 or FABP4 or FABP12 or FABP9 Closed in the default model.

1499. MAR00202
   (9E)-tetradecenoic acid [cytosol] + ATP [cytosol] + H2O [cytosol] => (9E)-tetradecenoic acid [extracellular] + ADP [cytosol] + H+ [cytosol] + Pi [cytosol]
   Genes: ABCA1 Closed in the default model.

1500. MAR00416
   (9Z,12Z,15Z,18Z)-TTA [extracellular] => (9Z,12Z,15Z,18Z)-TTA [cytosol]
   Genes: SLC27A6 or FABP3 or SLC27A1 or CD36 or SLC27A3 or FABP2 or FABP1 or FABP7 or FABP5 or SLC27A4 or FABP6 or FABP4 or FABP12 or FABP9 Closed in the default model.

1501. MAR00419
   (9Z,12Z,15Z,18Z)-TTA [cytosol] + ATP [cytosol] + H2O [cytosol] => (9Z,12Z,15Z,18Z)-TTA [extracellular] + ADP [cytosol] + H+ [cytosol] + Pi [cytosol]
   Genes: ABCA1 Closed in the default model.

1502. MAR00368
   (9Z,12Z,15Z,18Z,21Z)-TPA [extracellular] => (9Z,12Z,15Z,18Z,21Z)-TPA [cytosol]
   Genes: SLC27A6 or FABP3 or SLC27A1 or CD36 or SLC27A3 or FABP2 or FABP1 or FABP7 or FABP5 or SLC27A4 or FABP6 or FABP4 or FABP12 or FABP9 Closed in the default model.

1503. MAR00371
   (9Z,12Z,15Z,18Z,21Z)-TPA [cytosol] + ATP [cytosol] + H2O [cytosol] => (9Z,12Z,15Z,18Z,21Z)-TPA [extracellular] + ADP [cytosol] + H+ [cytosol] + Pi [cytosol]
   Genes: ABCA1 Closed in the default model.

1504. MAR00388
   10,13,16,19-docosatetraenoic acid [extracellular] => 10,13,16,19-docosatetraenoic acid [cytosol]
   Genes: SLC27A6 or FABP3 or SLC27A1 or CD36 or SLC27A3 or FABP2 or FABP1 or FABP7 or FABP5 or SLC27A4 or FABP6 or FABP4 or FABP12 or FABP9 Closed in the default model.

1505. MAR00391
   10,13,16,19-docosatetraenoic acid [cytosol] + ATP [cytosol] + H2O [cytosol] => 10,13,16,19-docosatetraenoic acid [extracellular] + ADP [cytosol] + H+ [cytosol] + Pi [cytosol]
   Genes: ABCA1 Closed in the default model.

1506. MAR00436
   10,13,16-docosatriynoic acid [extracellular] => 10,13,16-docosatriynoic acid [cytosol]
   Genes: SLC27A6 or FABP3 or SLC27A1 or CD36 or SLC27A3 or FABP2 or FABP1 or FABP7 or FABP5 or SLC27A4 or FABP6 or FABP4 or FABP12 or FABP9 Closed in the default model.

1507. MAR00439
   10,13,16-docosatriynoic acid [cytosol] + ATP [cytosol] + H2O [cytosol] => 10,13,16-docosatriynoic acid [extracellular] + ADP [cytosol] + H+ [cytosol] + Pi [cytosol]
   Genes: ABCA1 Closed in the default model.

1508. MAR00392
   12,15,18,21-tetracosatetraenoic acid [extracellular] => 12,15,18,21-tetracosatetraenoic acid [cytosol]
   Genes: SLC27A6 or FABP3 or SLC27A1 or CD36 or SLC27A3 or FABP2 or FABP1 or FABP7 or FABP5 or SLC27A4 or FABP6 or FABP4 or FABP12 or FABP9 Closed in the default model.

1509. MAR00395
   12,15,18,21-tetracosatetraenoic acid [cytosol] + ATP [cytosol] + H2O [cytosol] => 12,15,18,21-tetracosatetraenoic acid [extracellular] + ADP [cytosol] + H+ [cytosol] + Pi [cytosol]
   Genes: ABCA1

1510. MAR00384
   13,16,19-docosatrienoic acid [extracellular] => 13,16,19-docosatrienoic acid [cytosol]
   Genes: SLC27A6 or FABP3 or SLC27A1 or CD36 or SLC27A3 or FABP2 or FABP1 or FABP7 or FABP5 or SLC27A4 or FABP6 or FABP4 or FABP12 or FABP9 Closed in the default model.

1511. MAR00387
   13,16,19-docosatrienoic acid [cytosol] + ATP [cytosol] + H2O [cytosol] => 13,16,19-docosatrienoic acid [extracellular] + ADP [cytosol] + H+ [cytosol] + Pi [cytosol]
   Genes: ABCA1

1512. MAR00232
   7-palmitoleic acid [extracellular] => 7-palmitoleic acid [cytosol]
   Genes: SLC27A6 or FABP3 or SLC27A1 or CD36 or SLC27A3 or FABP2 or FABP1 or FABP7 or FABP5 or SLC27A4 or FABP6 or FABP4 or FABP12 or FABP9 Closed in the default model.

1513. MAR00235
   7-palmitoleic acid [cytosol] + ATP [cytosol] + H2O [cytosol] => 7-palmitoleic acid [extracellular] + ADP [cytosol] + H+ [cytosol] + Pi [cytosol]
   Genes: ABCA1 Closed in the default model.

1514. MAR00300
   8,11-eicosadienoic acid [extracellular] => 8,11-eicosadienoic acid [cytosol]
   Genes: SLC27A6 or FABP3 or SLC27A1 or CD36 or SLC27A3 or FABP2 or FABP1 or FABP7 or FABP5 or SLC27A4 or FABP6 or FABP4 or FABP12 or FABP9 Closed in the default model.

1515. MAR00303
   8,11-eicosadienoic acid [cytosol] + ATP [cytosol] + H2O [cytosol] => 8,11-eicosadienoic acid [extracellular] + ADP [cytosol] + H+ [cytosol] + Pi [cytosol]
   Genes: ABCA1 Closed in the default model.

1516. MAR00296
   9-eicosenoic acid [extracellular] => 9-eicosenoic acid [cytosol]
   Genes: SLC27A6 or FABP3 or SLC27A1 or CD36 or SLC27A3 or FABP2 or FABP1 or FABP7 or FABP5 or SLC27A4 or FABP6 or FABP4 or FABP12 or FABP9 Closed in the default model.

1517. MAR00299
   9-eicosenoic acid [cytosol] + ATP [cytosol] + H2O [cytosol] => 9-eicosenoic acid [extracellular] + ADP [cytosol] + H+ [cytosol] + Pi [cytosol]
   Genes: ABCA1

1518. MAR00244
   9-heptadecylenic acid [extracellular] => 9-heptadecylenic acid [cytosol]
   Genes: SLC27A6 or FABP3 or SLC27A1 or CD36 or SLC27A3 or FABP2 or FABP1 or FABP7 or FABP5 or SLC27A4 or FABP6 or FABP4 or FABP12 or FABP9 Closed in the default model.

1519. MAR00247
   9-heptadecylenic acid [cytosol] + ATP [cytosol] + H2O [cytosol] => 9-heptadecylenic acid [extracellular] + ADP [cytosol] + H+ [cytosol] + Pi [cytosol]
   Genes: ABCA1 Closed in the default model.

1520. MAR00412
   adrenic acid [extracellular] => adrenic acid [cytosol]
   Genes: SLC27A6 or FABP3 or SLC27A1 or CD36 or SLC27A3 or FABP2 or FABP1 or FABP7 or FABP5 or SLC27A4 or FABP6 or FABP4 or FABP12 or FABP9

1521. MAR00415
   adrenic acid [cytosol] + ATP [cytosol] + H2O [cytosol] => ADP [cytosol] + adrenic acid [extracellular] + H+ [cytosol] + Pi [cytosol]
   Genes: ABCA1 Closed in the default model.

1522. MAR08944, EC 6.2.1.-
   adrenic acid [extracellular] + Na+ [extracellular] => adrenic acid [cytosol] + Na+ [cytosol]
   Genes: SLC27A6 or SLC27A1 or SLC27A3 or SLC27A4 Closed in the default model.

1523. MAR00312
   behenic acid [extracellular] => behenic acid [cytosol]
   Genes: SLC27A6 or FABP3 or SLC27A1 or CD36 or SLC27A3 or FABP2 or FABP1 or FABP7 or FABP5 or SLC27A4 or FABP6 or FABP4 or FABP12 or FABP9

1524. MAR00317
   ATP [cytosol] + behenic acid [cytosol] + H2O [cytosol] => ADP [cytosol] + behenic acid [extracellular] + H+ [cytosol] + Pi [cytosol]
   Genes: ABCA1 Closed in the default model.

1525. MAR00340
   cerotic acid [extracellular] => cerotic acid [cytosol]
   Genes: SLC27A6 or FABP3 or SLC27A1 or CD36 or SLC27A3 or FABP2 or FABP1 or FABP7 or FABP5 or SLC27A4 or FABP6 or FABP4 or FABP12 or FABP9 Closed in the default model.

1526. MAR00343
   ATP [cytosol] + cerotic acid [cytosol] + H2O [cytosol] => ADP [cytosol] + cerotic acid [extracellular] + H+ [cytosol] + Pi [cytosol]
   Genes: ABCA1

1527. MAR00322
   cis-cetoleic acid [extracellular] => cis-cetoleic acid [cytosol]
   Genes: SLC27A6 or FABP3 or SLC27A1 or CD36 or SLC27A3 or FABP2 or FABP1 or FABP7 or FABP5 or SLC27A4 or FABP6 or FABP4 or FABP12 or FABP9 Closed in the default model.

1528. MAR00325
   ATP [cytosol] + cis-cetoleic acid [cytosol] + H2O [cytosol] => ADP [cytosol] + cis-cetoleic acid [extracellular] + H+ [cytosol] + Pi [cytosol]
   Genes: ABCA1

1529. MAR00318
   cis-erucic acid [extracellular] => cis-erucic acid [cytosol]
   Genes: SLC27A6 or FABP3 or SLC27A1 or CD36 or SLC27A3 or FABP2 or FABP1 or FABP7 or FABP5 or SLC27A4 or FABP6 or FABP4 or FABP12 or FABP9

1530. MAR00321
   ATP [cytosol] + cis-erucic acid [cytosol] + H2O [cytosol] => ADP [cytosol] + cis-erucic acid [extracellular] + H+ [cytosol] + Pi [cytosol]
   Genes: ABCA1 Closed in the default model.

1531. MAR00292
   cis-gondoic acid [extracellular] => cis-gondoic acid [cytosol]
   Genes: SLC27A6 or FABP3 or SLC27A1 or CD36 or SLC27A3 or FABP2 or FABP1 or FABP7 or FABP5 or SLC27A4 or FABP6 or FABP4 or FABP12 or FABP9 Closed in the default model.

1532. MAR00295
   ATP [cytosol] + cis-gondoic acid [cytosol] + H2O [cytosol] => ADP [cytosol] + cis-gondoic acid [extracellular] + H+ [cytosol] + Pi [cytosol]
   Genes: ABCA1

1533. Transport of 11-Cis-Eicosenoate, Active
   ATP [cytosol] + cis-gondoic acid [extracellular] + H2O [cytosol] => ADP [cytosol] + cis-gondoic acid [cytosol] + H+ [cytosol] + Pi [cytosol]
   Genes: SLC27A5 or SLC27A6 or SLC27A1 or SLC27A2 or SLC27A3 or SLC27A4
   Evidence: PMID 16868315, 17901542, 16357361, 17495600 Closed in the default model.

1534. MAR00258
   cis-vaccenic acid [extracellular] => cis-vaccenic acid [cytosol]
   Genes: SLC27A6 or FABP3 or SLC27A1 or CD36 or SLC27A3 or FABP2 or FABP1 or FABP7 or FABP5 or SLC27A4 or FABP6 or FABP4 or FABP12 or FABP9 Closed in the default model.

1535. MAR00261
   ATP [cytosol] + cis-vaccenic acid [cytosol] + H2O [cytosol] => ADP [cytosol] + cis-vaccenic acid [extracellular] + H+ [cytosol] + Pi [cytosol]
   Genes: ABCA1

1536. MAR00376
   DHA [extracellular] => DHA [cytosol]
   Genes: SLC27A6 or FABP3 or SLC27A1 or CD36 or SLC27A3 or FABP2 or FABP1 or FABP7 or FABP5 or SLC27A4 or FABP6 or FABP4 or FABP12 or FABP9 Closed in the default model.

1537. MAR00379
   ATP [cytosol] + DHA [cytosol] + H2O [cytosol] => ADP [cytosol] + DHA [extracellular] + H+ [cytosol] + Pi [cytosol]
   Genes: ABCA1

1538. MAR08945, EC 6.2.1.-
   DHA [extracellular] + Na+ [extracellular] => DHA [cytosol] + Na+ [cytosol]
   Genes: SLC27A6 or SLC27A1 or SLC27A3 or SLC27A4 Closed in the default model.

1539. MAR00364
   DPA [extracellular] => DPA [cytosol]
   Genes: SLC27A6 or FABP3 or SLC27A1 or CD36 or SLC27A3 or FABP2 or FABP1 or FABP7 or FABP5 or SLC27A4 or FABP6 or FABP4 or FABP12 or FABP9 Closed in the default model.

1540. MAR00367
   ATP [cytosol] + DPA [cytosol] + H2O [cytosol] => ADP [cytosol] + DPA [extracellular] + H+ [cytosol] + Pi [cytosol]
   Genes: ABCA1

1541. MAR00282
   eicosanoate [extracellular] => eicosanoate [cytosol]
   Genes: SLC27A6 or FABP3 or SLC27A1 or CD36 or SLC27A3 or FABP2 or FABP1 or FABP7 or FABP5 or SLC27A4 or FABP6 or FABP4 or FABP12 or FABP9 Closed in the default model.

1542. MAR00287
   ATP [cytosol] + eicosanoate [cytosol] + H2O [cytosol] => ADP [cytosol] + eicosanoate [extracellular] + H+ [cytosol] + Pi [cytosol]
   Genes: ABCA1

1543. MAR08942, EC 6.2.1.-
   eicosanoate [extracellular] + Na+ [extracellular] => eicosanoate [cytosol] + Na+ [cytosol]
   Genes: SLC27A6 or SLC27A1 or SLC27A3 or SLC27A4 Closed in the default model.

1544. Uptake of Arachidate
   ATP [cytosol] + CoA [cytosol] + eicosanoate [extracellular] => AMP [cytosol] + eicosanoyl-CoA [cytosol] + PPi [cytosol]
   Evidence: PMID 10518211, 20086080, 12856180, 26635907 Closed in the default model.

1545. Fatty Acid Intracellular Transport
   eicosanoyl-CoA [cytosol] => eicosanoyl-CoA [peroxisome] Closed in the default model.

1546. MAR00266
   elaidate [extracellular] => elaidate [cytosol]
   Genes: SLC27A6 or FABP3 or SLC27A1 or CD36 or SLC27A3 or FABP2 or FABP1 or FABP7 or FABP5 or SLC27A4 or FABP6 or FABP4 or FABP12 or FABP9
   Evidence: PMID 12856180, 12883891, 11023036, 1554704, 18021224, 4553030, 793184, 8725559, 8781017, 12739169 Closed in the default model.

1547. MAR00269
   ATP [cytosol] + elaidate [cytosol] + H2O [cytosol] => ADP [cytosol] + elaidate [extracellular] + H+ [cytosol] + Pi [cytosol]
   Genes: ABCA1
   Evidence: PMID 16858612

1548. MAR00360
   EPA [extracellular] => EPA [cytosol]
   Genes: SLC27A6 or FABP3 or SLC27A1 or CD36 or SLC27A3 or FABP2 or FABP1 or FABP7 or FABP5 or SLC27A4 or FABP6 or FABP4 or FABP12 or FABP9

1549. MAR00363
   ATP [cytosol] + EPA [cytosol] + H2O [cytosol] => ADP [cytosol] + EPA [extracellular] + H+ [cytosol] + Pi [cytosol]
   Genes: ABCA1 Closed in the default model.

1550. MAR02575
   EPA [cytosol] <=> EPA [peroxisome]

1551. MAR02564
   EPA [cytosol] <=> EPA [nucleus]

1552. MAR02585, EC 1.14.99.1
   EPA + H+ + NADPH + O2 => (18R)-HEPE + H2O + NADP+  (cytosol)
   Genes: PTGS2 or PTGS1

1553. Transport (ATP-Dependent) into Extracellular Space, EC 3.6.3.44
   (18R)-HEPE [cytosol] + ATP [cytosol] + H2O [cytosol] => ADP [cytosol] + H+ [cytosol] + Pi [cytosol] + (18R)-HEPE [extracellular]
   Genes: ABCC1 or ABCC4
   Evidence: PMID 18353444, 23945567

1554. MAR02569
   EPA [cytosol] <=> EPA [endoplasmic reticulum]

1555. MAR00308
   henicosanoic acid [extracellular] => henicosanoic acid [cytosol]
   Genes: SLC27A6 or FABP3 or SLC27A1 or CD36 or SLC27A3 or FABP2 or FABP1 or FABP7 or FABP5 or SLC27A4 or FABP6 or FABP4 or FABP12 or FABP9

1556. MAR00311
   ATP [cytosol] + H2O [cytosol] + henicosanoic acid [cytosol] => ADP [cytosol] + H+ [cytosol] + henicosanoic acid [extracellular] + Pi [cytosol]
   Genes: ABCA1 Closed in the default model.

1557. MAR00187
   lauric acid [extracellular] => lauric acid [cytosol]
   Genes: SLC27A6 or FABP3 or SLC27A1 or CD36 or SLC27A3 or FABP2 or FABP1 or FABP7 or FABP5 or SLC27A4 or FABP6 or FABP4 or FABP12 or FABP9
   Evidence: PMID 12856180, 12883891, 11023036, 1554704, 18021224, 4553030, 793184, 8725559, 8781017, 12739169 Closed in the default model.

1558. MAR00190
   ATP [cytosol] + H2O [cytosol] + lauric acid [cytosol] => ADP [cytosol] + H+ [cytosol] + lauric acid [extracellular] + Pi [cytosol]
   Genes: CA12 or CA2 or CA9 or CA14 or CA6 or CA1 or NAE1 or CA3 or ABCA1 or AP1G1 or CA4 or CA7 or CA5B or CA5A or CA8 or CA13
   Evidence: PMID 16858612

1559. MAR00330
   lignocerate [extracellular] => lignocerate [cytosol]
   Genes: SLC27A6 or FABP3 or SLC27A1 or CD36 or SLC27A3 or FABP2 or FABP1 or FABP7 or FABP5 or SLC27A4 or FABP6 or FABP4 or FABP12 or FABP9
   Evidence: PMID 12856180, 12883891, 11023036, 1554704, 18021224, 4553030, 793184, 8725559, 8781017, 12739169 Closed in the default model.

1560. MAR00335
   ATP [cytosol] + H2O [cytosol] + lignocerate [cytosol] => ADP [cytosol] + H+ [cytosol] + lignocerate [extracellular] + Pi [cytosol]
   Genes: ABCA1
   Evidence: PMID 16858612

1561. MAR08946, EC 6.2.1.-
   lignocerate [extracellular] + Na+ [extracellular] => lignocerate [cytosol] + Na+ [cytosol]
   Genes: SLC27A6 or SLC27A1 or SLC27A3 or SLC27A4 Closed in the default model.

1562. Lignocerate Transport by FATP
   ATP [cytosol] + CoA [cytosol] + lignocerate [extracellular] => AMP [cytosol] + PPi [cytosol] + tetracosanoyl-CoA [cytosol]
   Genes: SLC27A1 or SLC27A2 Closed in the default model.

1563. MAR03019
   tetracosanoyl-CoA [cytosol] => tetracosanoyl-CoA [peroxisome]
   Genes: ABCD1 Closed in the default model.

1564. Transport of Lignocericyl Coenzyme A from Cytosol to Peroxisome.
   ATP [cytosol] + H2O [cytosol] + tetracosanoyl-CoA [cytosol] => ADP [cytosol] + H+ [cytosol] + Pi [cytosol] + tetracosanoyl-CoA [peroxisome]
   Genes: ABCD1 and ABCD2
   Evidence: PMID 17039367, 11248239, 18854420 Closed in the default model.

1565. MAR00396
   linoleate [extracellular] => linoleate [cytosol]
   Genes: SLC27A6 or FABP3 or SLC27A1 or CD36 or SLC27A3 or FABP2 or FABP1 or FABP7 or FABP5 or SLC27A4 or FABP6 or FABP4 or FABP12 or FABP9
   Evidence: PMID 12883891, 12856180, 11023036, 1554704, 18021224, 4553030, 793184, 8725559, 8781017, 12739169

1566. MAR00399
   ATP [cytosol] + H2O [cytosol] + linoleate [cytosol] => ADP [cytosol] + H+ [cytosol] + linoleate [extracellular] + Pi [cytosol]
   Genes: ABCA1
   Evidence: PMID 16858612 Closed in the default model.

1567. Uptake of Linoleic Acid
   ATP [cytosol] + CoA [cytosol] + linoleate [extracellular] => AMP [cytosol] + linoleoyl-CoA [cytosol] + PPi [cytosol]
   Genes: SLC27A4
   Evidence: PMID 10518211, 20086080, 12856180, 26635907 Closed in the default model.

1568. MAR03013
   ATP [cytosol] + H2O [cytosol] + linoleoyl-CoA [cytosol] => ADP [cytosol] + H+ [cytosol] + linoleoyl-CoA [peroxisome] + Pi [cytosol]
   Genes: IDH3G or PDZD4 or ABCD1 or SLC6A8 or PNCK or DUSP9 or SSR4 or SRPK3 or BCAP31 or PLXNB3 or L1CAM
   Evidence: PMID 18619829

1569. Transport Reaction, EC 2.3.1.15
   linoleoyl-CoA [cytosol] <=> linoleoyl-CoA [endoplasmic reticulum]
   Evidence: PMID 17466261

1570. MAR00236
   margaric acid [extracellular] => margaric acid [cytosol]
   Genes: SLC27A6 or FABP3 or SLC27A1 or CD36 or SLC27A3 or FABP2 or FABP1 or FABP7 or FABP5 or SLC27A4 or FABP6 or FABP4 or FABP12 or FABP9

1571. MAR00239
   ATP [cytosol] + H2O [cytosol] + margaric acid [cytosol] => ADP [cytosol] + H+ [cytosol] + margaric acid [extracellular] + Pi [cytosol]
   Genes: ABCA1 Closed in the default model.

1572. MAR00304
   mead acid [extracellular] => mead acid [cytosol]
   Genes: SLC27A6 or FABP3 or SLC27A1 or CD36 or SLC27A3 or FABP2 or FABP1 or FABP7 or FABP5 or SLC27A4 or FABP6 or FABP4 or FABP12 or FABP9 Closed in the default model.

1573. MAR00307
   ATP [cytosol] + H2O [cytosol] + mead acid [cytosol] => ADP [cytosol] + H+ [cytosol] + mead acid [extracellular] + Pi [cytosol]
   Genes: ABCA1

1574. MAR00195
   myristic acid [extracellular] => myristic acid [cytosol]
   Genes: SLC27A6 or FABP3 or SLC27A1 or CD36 or SLC27A3 or FABP2 or FABP1 or FABP7 or FABP5 or SLC27A4 or FABP6 or FABP4 or FABP12 or FABP9
   Evidence: PMID 12856180, 12883891, 11023036, 1554704, 18021224, 4553030, 793184, 8725559, 8781017, 12739169 Closed in the default model.

1575. MAR00198
   ATP [cytosol] + H2O [cytosol] + myristic acid [cytosol] => ADP [cytosol] + H+ [cytosol] + myristic acid [extracellular] + Pi [cytosol]
   Genes: ABCA1
   Evidence: PMID 16858612

1576. Uptake of Hexadecanoate
   ATP [cytosol] + CoA [cytosol] + myristic acid [extracellular] => AMP [cytosol] + myristoyl-CoA [cytosol] + PPi [cytosol]
   Evidence: PMID 10518211, 20086080, 12856180, 26635907 Closed in the default model.

1577. MAR00017
   SMCFA-blood-pool => 0.125 butyrate + 0.125 decanoic acid + 0.125 heptylic acid + 0.125 hexanoic acid + 0.125 nonanoic acid + 0.125 octanoic acid + 0.125 undecylic acid + 0.125 valeric acid  (extracellular) Closed in the default model.

1578. MAR00179
   decanoic acid [extracellular] <=> decanoic acid [cytosol]
   Genes: SLC27A6 or FABP3 or SLC27A1 or CD36 or SLC27A3 or FABP2 or FABP1 or FABP7 or FABP5 or SLC27A4 or FABP6 or FABP4 or FABP12 or FABP9
   Evidence: PMID 12856180, 12883891, 11023036, 1554704, 18021224, 4553030, 793184, 8725559, 8781017, 12739169

1579. ATP-Binding Cassette (ABC) Tcdb:3.A.1.211.1, EC 1.3.1.27
   ATP [cytosol] + decanoic acid [cytosol] + H2O [cytosol] => ADP [cytosol] + decanoic acid [extracellular] + H+ [cytosol] + Pi [cytosol]
   Genes: ABCA1
   Evidence: PMID 16858612 Closed in the default model.

1580. MAR00170
   heptylic acid [extracellular] => heptylic acid [cytosol]
   Genes: SLC27A6 or FABP3 or SLC27A1 or CD36 or SLC27A3 or FABP2 or FABP1 or FABP7 or FABP5 or SLC27A4 or FABP6 or FABP4 or FABP12 or FABP9 Closed in the default model.

1581. MAR00167
   hexanoic acid [extracellular] <=> hexanoic acid [cytosol]
   Genes: SLC27A6 or FABP3 or SLC27A1 or CD36 or SLC27A3 or FABP2 or FABP1 or FABP7 or FABP5 or SLC27A4 or FABP6 or FABP4 or FABP12 or FABP9

1582. MAR00176
   nonanoic acid [extracellular] => nonanoic acid [cytosol]
   Genes: SLC27A6 or FABP3 or SLC27A1 or CD36 or SLC27A3 or FABP2 or FABP1 or FABP7 or FABP5 or SLC27A4 or FABP6 or FABP4 or FABP12 or FABP9 Closed in the default model.

1583. MAR00173
   octanoic acid [extracellular] <=> octanoic acid [cytosol]
   Genes: SLC27A6 or FABP3 or SLC27A1 or CD36 or SLC27A3 or FABP2 or FABP1 or FABP7 or FABP5 or SLC27A4 or FABP6 or FABP4 or FABP12 or FABP9

1584. MAR00183
   undecylic acid [extracellular] => undecylic acid [cytosol]
   Genes: SLC27A6 or FABP3 or SLC27A1 or CD36 or SLC27A3 or FABP2 or FABP1 or FABP7 or FABP5 or SLC27A4 or FABP6 or FABP4 or FABP12 or FABP9 Closed in the default model.

1585. MAR00164
   valeric acid [extracellular] <=> valeric acid [cytosol]
   Genes: SLC27A6 or FABP3 or SLC27A1 or CD36 or SLC27A3 or FABP2 or FABP1 or FABP7 or FABP5 or SLC27A4 or FABP6 or FABP4 or FABP12 or FABP9

1586. MAR00440
   phytanic acid [extracellular] => phytanic acid [cytosol]

1587. MAR03478
   phytanic acid [cytosol] => phytanic acid [peroxisome] Closed in the default model.

1588. MAR00470
   ATP [cytosol] + bile-PC pool [cytosol] + H2O [cytosol] => ADP [cytosol] + bile-PC pool [extracellular] + H+ [cytosol] + Pi [cytosol]
   Genes: ABCB4
   Evidence: PMID 12663868, 16622704, 17404808 Closed in the default model.

1589. MAR00770
   glucosylceramide pool [cytosol] <=> glucosylceramide pool [extracellular]
   Genes: GLTP

1590. Endocytosis of Glucosylceramide
   ATP [Golgi apparatus] + glucosylceramide pool [extracellular] + H2O [Golgi apparatus] => ADP [Golgi apparatus] + glucosylceramide pool [Golgi apparatus] + H+ [Golgi apparatus] + Pi [Golgi apparatus] Closed in the default model.

1591. Vesicle Transport of Glucosylceramide from Golgi to Extracellular
   glucosylceramide pool [Golgi apparatus] => glucosylceramide pool [extracellular] Closed in the default model.

1592. Endocytosis of Glucosylceramide
   ATP [lysosome] + glucosylceramide pool [extracellular] + H2O [lysosome] => ADP [lysosome] + glucosylceramide pool [lysosome] + H+ [lysosome] + Pi [lysosome] Closed in the default model.

1593. MAR00769
   glucosylceramide pool [cytosol] <=> glucosylceramide pool [lysosome]

1594. MAR00782
   sphingosine-1-phosphate [cytosol] <=> sphingosine-1-phosphate [extracellular]

1595. MAR03858
   D-lactate [extracellular] + H+ [extracellular] => D-lactate [cytosol] + H+ [cytosol]
   Genes: SLC16A8 or SLC16A6 or SLC16A7 or SLC16A3 or SLC16A1 or SLC16A4 or SLC16A5

1596. MAR08513
   D-lactate [cytosol] + H+ [cytosol] => D-lactate [mitochondria] + H+ [mitochondria]
   Genes: SLC16A1 Closed in the default model.

1597. MAR03959
   O2- [cytosol] => O2- [extracellular] Closed in the default model.

1598. MAR03964
   ATP + H2O => ADP + H+ + Pi  (cytosol) Closed in the default model.

1599. MAR04062
   pyridoxal [cytosol] <=> pyridoxal [extracellular]
   Evidence: PMID 14977409, 4469603

1600. MAR04063
   pyridoxal-phosphate [cytosol] <=> pyridoxal-phosphate [extracellular]
   Evidence: PMID 14977409

1601. MAR04249
   xanthurenate [cytosol] <=> xanthurenate [extracellular]
   Evidence: PMID 18124509, 6027578

1602. MAR04432
   methylimidazoleacetic acid [cytosol] <=> methylimidazoleacetic acid [extracellular]

1603. MAR04847
   adenine [cytosol] <=> adenine [extracellular]
   Genes: SLC29A2
   Evidence: PMID 12838422, 168203, 3728675, 8438778, 12006583, 14747464, 16595656, 17187757, 17279066, 6778226, 7479738, 7419607, 1260500

1604. MAR04848
   hypoxanthine [cytosol] <=> hypoxanthine [extracellular]
   Genes: SLC29A2
   Evidence: PMID 12838422, 168203, 3728675, 8438778, 12006583, 14747464, 16595656, 17187757, 17279066, 6778226, 7479738, 7419607, 1260500

1605. MAR04873
   NH3 [cytosol] <=> NH3 [extracellular]
   Genes: RHAG
   Evidence: PMID 3888072

1606. MAR04882
   uracil [cytosol] <=> uracil [extracellular]
   Genes: SLC29A2
   Evidence: PMID 12838422, 168203, 3728675, 8438778, 12006583, 14747464, 16595656, 17187757, 17279066, 6778226, 7479738, 7419607, 1260500

1607. MAR04885
   H2O [cytosol] <=> H2O [extracellular]
   Genes: AQP6 or SLC5A1 or AQP8 or AQP10 or AQP5 or AQP7 or AQP3 or AQP2 or AQP4 or AQP1 or AQP7B
   Evidence: PMID 3888072, 4684694

1608. MAR04896
   O2 [cytosol] <=> O2 [extracellular]

1609. MAR04910
   3 Na+ [extracellular] + Pi [extracellular] => 3 Na+ [cytosol] + Pi [cytosol]
   Genes: SLC17A2 or SLC17A3 or SLC17A1 or SLC34A1 or SLC17A4 or SLC34A2
   Evidence: PMID 12750889, 12759754, 12806205, 12811560 Closed in the default model.

1610. MAR04911
   3 Na+ [extracellular] + 2 Pi [extracellular] => 3 Na+ [cytosol] + 2 Pi [cytosol]
   Genes: SLC20A1 or SLC20A2 Closed in the default model.

1611. MAR04912
   2 Na+ [extracellular] + Pi [extracellular] => 2 Na+ [cytosol] + Pi [cytosol]
   Genes: SLC20A1 or SLC20A2 or SLC34A3 Closed in the default model.

1612. MAR04919
   CO2 [cytosol] <=> CO2 [extracellular]
   Evidence: PMID 3888072, 911815

1613. MAR04938
   3 Na+ [extracellular] + succinate [extracellular] => 3 Na+ [cytosol] + succinate [cytosol]
   Genes: SLC13A3
   Evidence: PMID 12739168, 12915942 Closed in the default model.

1614. MAR04939
   2 Na+ [extracellular] + succinate [extracellular] => 2 Na+ [cytosol] + succinate [cytosol]
   Genes: SLC13A2 Closed in the default model.

1615. MAR04947
   UTP [cytosol] => UTP [extracellular]
   Evidence: PMID 179827, 9305892 Closed in the default model.

1616. MAR04948
   acetaldehyde [cytosol] <=> acetaldehyde [extracellular]

1617. MAR04949
   urea [cytosol] => urea [extracellular]
   Genes: AQP9 or SLC14A2 or SLC14A1
   Evidence: PMID 10505683, 10747366, 11546670, 12571750, 12856182, 8514890, 9124577 Closed in the default model.

1618. MAR08861
   H2O [cytosol] + urea [cytosol] <=> H2O [extracellular] + urea [extracellular]
   Genes: SLC14A2 or SLC14A1

1619. MAR04969
   nicotinamide [cytosol] <=> nicotinamide [extracellular]
   Evidence: PMID 17928533

1620. MAR04980
   thymine [cytosol] <=> thymine [extracellular]
   Genes: SLC29A2
   Evidence: PMID 12838422, 168203, 3728675, 8438778, 12006583, 14747464, 16595656, 17187757, 17279066, 6778226, 7479738, 7419607, 1260500

1621. MAR04985
   guanine [cytosol] => guanine [extracellular]
   Genes: SLC29A2
   Evidence: PMID 12838422, 168203, 3728675, 8438778, 12006583, 14747464, 16595656, 17187757, 17279066, 6778226, 7479738, 7419607, 1260500 Closed in the default model.

1622. MAR04990
   H2S [cytosol] <=> H2S [extracellular]

1623. MAR04993
   pyridoxine [cytosol] <=> pyridoxine [extracellular]
   Evidence: PMID 14977409

1624. MAR04994
   spermidine [cytosol] <=> spermidine [extracellular]
   Genes: SLC22A1
   Evidence: PMID 1526979

1625. MAR04996
   glucosamine [extracellular] => glucosamine [cytosol]
   Genes: SLC2A1 or SLC2A2 or SLC2A4
   Evidence: PMID 12750891

1626. MAR05000
   ethanol [cytosol] <=> ethanol [extracellular]

1627. MAR05002
   ribitol [cytosol] <=> ribitol [extracellular]
   Evidence: PMID 15234337

1628. MAR05005
   bilirubin [extracellular] + Na+ [extracellular] => bilirubin [cytosol] + Na+ [cytosol]
   Genes: CP
   Evidence: PMID 11023036, 1554704, 18021224, 4553030, 8725559 Closed in the default model.

1629. MAR05009
   NO [cytosol] <=> NO [extracellular]

1630. MAR05010
   pyridoxamine [cytosol] <=> pyridoxamine [extracellular]
   Evidence: PMID 14977409

1631. MAR05011
   methylglyoxal [cytosol] <=> methylglyoxal [extracellular]

1632. MAR05020
   D-3-amino-isobutanoate [cytosol] => D-3-amino-isobutanoate [extracellular]

1633. MAR05023
   NH4+ [cytosol] => NH4+ [extracellular]
   Genes: RHAG Closed in the default model.

1634. MAR05198
   albumin [cytosol] => albumin [extracellular]
   Evidence: PMID 15843442, 2396980, 3578517, 9160046 Closed in the default model.

1635. MAR05197
   albumin [extracellular] => albumin [lysosome]
   Evidence: PMID 15843442, 2396980, 3578517, 9160046 Closed in the default model.

1636. MAR05200
   antichymotrypsin [cytosol] => antichymotrypsin [extracellular] Closed in the default model.

1637. MAR05199
   antichymotrypsin [extracellular] => antichymotrypsin [lysosome] Closed in the default model.

1638. MAR05202
   antitrypsin [cytosol] => antitrypsin [extracellular]
   Evidence: PMID 12023832, 15843442, 2396980, 3578517, 7544533, 9160046 Closed in the default model.

1639. MAR05201
   antitrypsin [extracellular] => antitrypsin [lysosome]
   Evidence: PMID 12023832, 15843442, 2396980, 3578517, 7544533, 9160046 Closed in the default model.

1640. MAR05206
   apoA1 [cytosol] <=> apoA1 [extracellular]
   Evidence: PMID 15976321, 16680030

1641. MAR05204
   apoA1 [extracellular] => apoA1 [lysosome]
   Evidence: PMID 12006608 Closed in the default model.

1642. MAR05213
   fibrinogen [cytosol] => fibrinogen [extracellular]
   Evidence: PMID 10766195, 11460506, 18676163, 2695254 Closed in the default model.

1643. MAR05212
   fibrinogen [extracellular] => fibrinogen [lysosome]
   Evidence: PMID 10766195, 11460506, 18676163, 2695254 Closed in the default model.

1644. MAR05215
   haptoglobin [cytosol] => haptoglobin [extracellular] Closed in the default model.

1645. MAR05214
   haptoglobin [extracellular] => haptoglobin [lysosome] Closed in the default model.

1646. MAR05216
   plasminogen [cytosol] => plasminogen [extracellular] Closed in the default model.

1647. MAR05217
   plasminogen [extracellular] => plasminogen [lysosome] Closed in the default model.

1648. MAR05219
   prothrombin [cytosol] => prothrombin [extracellular] Closed in the default model.

1649. MAR05218
   prothrombin [extracellular] => prothrombin [lysosome] Closed in the default model.

1650. MAR05221
   MAM00186c [cytosol] <=> MAM00186s [extracellular]

1651. MAR05220
   MAM00186s [extracellular] => MAM00186l [lysosome] Closed in the default model.

1652. MAR05231
   LPL [cytosol] => LPL [extracellular] Closed in the default model.

1653. MAR05232
   HDL remnant [extracellular] => HDL remnant [lysosome] Closed in the default model.

1654. MAR05236
   HDL [endoplasmic reticulum] => HDL [extracellular]

1655. MAR05237
   LDL remnant [extracellular] => LDL remnant [lysosome] Closed in the default model.

1656. MAR05240
   LDL [endoplasmic reticulum] => LDL [extracellular] Closed in the default model.

1657. MAR05246
   chylomicron remnant [extracellular] => chylomicron remnant [lysosome]
   Genes: LDLR

1658. MAR05295, EC 3.6.3.9
   ATP [cytosol] + H2O [cytosol] + K+ [extracellular] + Na+ [cytosol] => ADP [cytosol] + H+ [cytosol] + K+ [cytosol] + Na+ [extracellular] + Pi [cytosol]
   Genes: (ATP1B4 and FXYD2 and ATP1A1) or (ATP1A2 and ATP1B2 and FXYD2) or (ATP1A2 and ATP1B3 and FXYD2) or (ATP1B4 and ATP1A3 and FXYD2) or (ATP1A3 and FXYD2 and ATP1B1) or (ATP1A3 and ATP1B2 and FXYD2) or (ATP1B3 and ATP1A3 and FXYD2) or (ATP1B4 and ATP1A4 and FXYD2) or (ATP1A4 and FXYD2 and ATP1B1) or (ATP1B2 and ATP1A4 and FXYD2) or (ATP1B3 and ATP1A4 and FXYD2) or (FXYD2 and ATP1B1 and ATP1A1) or (ATP1B2 and FXYD2 and ATP1A1) or (ATP1B3 and FXYD2 and ATP1A1) or (ATP1A2 and ATP1B4 and FXYD2) or (ATP1A2 and FXYD2 and ATP1B1)
   Evidence: PMID 2835623, 6258180 Closed in the default model.

1659. MAR05296
   methanol [cytosol] <=> methanol [extracellular]

1660. MAR05303
   ATP [cytosol] <=> ATP [extracellular]
   Evidence: PMID 10913128, 11147574, 11557556, 12269403, 14613890, 15210701, 15958381, 17124168, 179827, 18697206, 3031070, 3244197, 9305892

1661. MAR05413
   H+ [extracellular] + Pi [extracellular] => H+ [cytosol] + Pi [cytosol]
   Genes: SLC20A1 or SLC20A2 Closed in the default model.

1662. MAR05429
   ATP [cytosol] + H2O [cytosol] + 2 K+ [extracellular] + 3 Na+ [cytosol] => ADP [cytosol] + H+ [cytosol] + 2 K+ [cytosol] + 3 Na+ [extracellular] + Pi [cytosol]
   Genes: (ATP1B4 and FXYD2 and ATP1A1) or (ATP1A2 and ATP1B2 and FXYD2) or (ATP1A2 and ATP1B3 and FXYD2) or (ATP1B4 and ATP1A3 and FXYD2) or (ATP1A3 and FXYD2 and ATP1B1) or (ATP1A3 and ATP1B2 and FXYD2) or (ATP1B3 and ATP1A3 and FXYD2) or (ATP1B4 and ATP1A4 and FXYD2) or (ATP1A4 and FXYD2 and ATP1B1) or (ATP1B2 and ATP1A4 and FXYD2) or (ATP1B3 and ATP1A4 and FXYD2) or (FXYD2 and ATP1B1 and ATP1A1) or (ATP1B2 and FXYD2 and ATP1A1) or (ATP1B3 and FXYD2 and ATP1A1) or (ATP1A2 and ATP1B4 and FXYD2) or (ATP1A2 and FXYD2 and ATP1B1) Closed in the default model.

1663. MAR05430
   H+ [cytosol] + Na+ [extracellular] => H+ [extracellular] + Na+ [cytosol]
   Genes: SLC9A3 or SLC9A1 or SLC9A2 or SLC9A5 or SLC9A4 or SLC9A9 Closed in the default model.

1664. MAR05433
   K+ [cytosol] => K+ [extracellular]
   Genes: (ABCC8 and KCNJ8) or (ABCC9 and KCNJ8) or (ABCC8 and KCNJ11) or (ABCC9 and KCNJ11) Closed in the default model.

1665. MAR05435
   2 Na+ [extracellular] + taurolithocholate [extracellular] => 2 Na+ [cytosol] + taurolithocholate [cytosol]
   Genes: SLC10A1 or SLC10A2
   Evidence: PMID 11076396, 11819755, 17404808, 6384004 Closed in the default model.

1666. MAR05436
   glycolithocholate [extracellular] + 2 Na+ [extracellular] => glycolithocholate [cytosol] + 2 Na+ [cytosol]
   Genes: SLC10A1 or SLC10A2
   Evidence: PMID 11076396, 11819755, 17404808, 6384004

1667. MAR05437
   2 Na+ [extracellular] + tauroursodeoxycholate [extracellular] => 2 Na+ [cytosol] + tauroursodeoxycholate [cytosol]
   Genes: SLC10A1 or SLC10A2
   Evidence: PMID 11076396, 11819755, 17404808, 6384004 Closed in the default model.

1668. MAR05438
   glycoursodeoxycholate [extracellular] + 2 Na+ [extracellular] => glycoursodeoxycholate [cytosol] + 2 Na+ [cytosol]
   Genes: SLC10A1 or SLC10A2
   Evidence: PMID 11076396, 11819755, 17404808, 6384004 Closed in the default model.

1669. MAR05440
   bilirubin [extracellular] => bilirubin [cytosol]
   Evidence: PMID 12883891, 12856180, 11023036, 1554704, 18021224, 4553030, 793184, 8725559, 8781017, 12739169 Closed in the default model.

1670. MAR05993
   citrate [extracellular] + H+ [extracellular] => citrate [cytosol] + H+ [cytosol] Closed in the default model.

1671. MAR05994
   citrate [extracellular] + Na+ [extracellular] => citrate [cytosol] + Na+ [cytosol]
   Genes: SLC13A2 or SLC13A5 Closed in the default model.

1672. MAR05995
   citrate [extracellular] + 2 Na+ [extracellular] => citrate [cytosol] + 2 Na+ [cytosol]
   Genes: SLC13A2 Closed in the default model.

1673. MAR05996
   citrate [extracellular] + 3 Na+ [extracellular] => citrate [cytosol] + 3 Na+ [cytosol]
   Genes: SLC7A6 or SLC13A3
   Evidence: PMID 12739168, 12915942

1674. MAR05997
   citrate [extracellular] + 4 Na+ [extracellular] => citrate [cytosol] + 4 Na+ [cytosol]
   Genes: SLC13A5
   Evidence: PMID 12915942 Closed in the default model.

1675. MAR06057
   Na+ [extracellular] + Pi [extracellular] => Na+ [cytosol] + Pi [cytosol]
   Genes: SLC17A1
   Evidence: PMID 12811560 Closed in the default model.

1676. MAR06247
   prostaglandin F2alpha [extracellular] => prostaglandin F2alpha [cytosol]
   Genes: SLC22A2 or SLC22A3 or SLCO2A1 or SLC22A1
   Evidence: PMID 12883891, 12856180, 11023036, 1554704, 18021224, 4553030, 793184, 8725559, 8781017, 12739169 Closed in the default model.

1677. MAR06252
   20-hydroxy-arachidonate [cytosol] => 20-hydroxy-arachidonate [extracellular]
   Evidence: PMID 12883891, 12856180, 11023036, 1554704, 18021224, 4553030, 793184, 8725559, 8781017, 12739169 Closed in the default model.

1678. MAR06266
   prostaglandin D2 [extracellular] => prostaglandin D2 [cytosol]
   Genes: SLCO2A1
   Evidence: PMID 12883891, 12856180, 11023036, 1554704, 18021224, 4553030, 793184, 8725559, 8781017, 12739169 Closed in the default model.

1679. MAR06406
   ATP [cytosol] + H2O [cytosol] + lipoic acid [extracellular] + 2 Na+ [extracellular] => ADP [cytosol] + H+ [cytosol] + lipoic acid [cytosol] + 2 Na+ [cytosol] + Pi [cytosol]
   Genes: SLC5A6
   Evidence: PMID 16415531 Closed in the default model.

1680. MAR06424
   alpha-tocotrienol [cytosol] <=> alpha-tocotrienol [extracellular]

1681. MAR06439
   gamma-tocotrienol [extracellular] => gamma-tocotrienol [cytosol] Closed in the default model.

1682. MAR06440
   gamma-tocotrienol [cytosol] => gamma-tocotrienol [endoplasmic reticulum] Closed in the default model.

1683. MAR06462
   gamma-tocopherol [cytosol] <=> gamma-tocopherol [extracellular]

1684. MAR06474
   alpha-tocopherol [cytosol] <=> alpha-tocopherol [extracellular]
   Genes: NPC1L1 and SCARB1

1685. MAR06512
   FAD [cytosol] <=> FAD [extracellular]
   Genes: MTREX or PHPT1 or MTMR1 or PLPP1 or TRNT1 or MTMR2 or SGPP1 or MTMR6 or PLPP2 or PLPP3 or SGPP2
   Evidence: PMID 14977409, 17466261

1686. MAR06516
   hydrogen-cyanide [cytosol] <=> hydrogen-cyanide [extracellular]

1687. MAR06628
   retinol [extracellular] => retinol [cytosol]
   Genes: (RBP1 and STRA6 and RBP4) or (RBP2 and STRA6 and RBP4)

1688. MAR06629
   retinol [cytosol] <=> retinol [endoplasmic reticulum]

1689. MAR07109
   benzo[a]pyrene [extracellular] => benzo[a]pyrene [cytosol] Closed in the default model.

1690. MAR07111
   naphthalene [extracellular] => naphthalene [cytosol] Closed in the default model.

1691. MAR07113
   aflatoxin B1 [extracellular] => aflatoxin B1 [cytosol] Closed in the default model.

1692. MAR07115
   trichloroethene [extracellular] => trichloroethene [cytosol] Closed in the default model.

1693. MAR07117
   bromobenzene [extracellular] => bromobenzene [cytosol] Closed in the default model.

1694. MAR07119
   7,12-dimethylbenz[a]anthracene [extracellular] => 7,12-dimethylbenz[a]anthracene [cytosol] Closed in the default model.

1695. MAR07121
   4-(n-nitrosomethylamino)-1-(3-pyridyl)-1-butanone [extracellular] => 4-(n-nitrosomethylamino)-1-(3-pyridyl)-1-butanone [cytosol] Closed in the default model.

1696. MAR07123
   1-nitronaphthalene [extracellular] => 1-nitronaphthalene [cytosol] Closed in the default model.

1697. MAR07125
   1,1-dichloroethylene [extracellular] => 1,1-dichloroethylene [cytosol] Closed in the default model.

1698. MAR07127
   1,2-dibromoethane [extracellular] => 1,2-dibromoethane [cytosol] Closed in the default model.

1699. MAR07223
   heparan sulfate proteoglycan [Golgi apparatus] => heparan sulfate proteoglycan [extracellular]

1700. MAR07224
   heparan sulfate proteoglycan [extracellular] => heparan sulfate proteoglycan [lysosome]

1701. MAR07253
   xylitol [cytosol] <=> xylitol [extracellular]

1702. MAR07372
   keratan sulfate I [Golgi apparatus] => keratan sulfate I [extracellular] Closed in the default model.

1703. MAR07374
   keratan sulfate I [extracellular] => keratan sulfate I [lysosome]

1704. MAR07453
   keratan sulfate II (core 2-linked) [Golgi apparatus] => keratan sulfate II (core 2-linked) [extracellular] Closed in the default model.

1705. MAR07454
   keratan sulfate II (core 2-linked) [extracellular] => keratan sulfate II (core 2-linked) [lysosome]

1706. MAR07482
   keratan sulfate II (core 4-linked) [Golgi apparatus] => keratan sulfate II (core 4-linked) [extracellular] Closed in the default model.

Subsystem: Transport reactions